Gut microbiome atlas model msp_0800: Limonene and pinene degradation
Organism: Eggerthella sp. 51 9 & CAG:209 (metagenomic species pangenome msp_0800)
3 reactions.
The model file names no subsystems; reactions are grouped by the subsystem or pathway that their identifiers have in BiGG, VMH, KEGG or MetaCyc, so a group may be only a fragment of its pathway.

- H2O + NAD + Perillaldehyde => NADH + 2 H+ + Perillic acid in the cytosol. Aldehyde:NAD+ oxidoreductase (EC 1.2.1.3), no gene assigned.
- H2O + cis-2-Methyl-5-isopropylhexa-2,5-dienoyl-CoA <=> 3-Hydroxy-2,6-dimethyl-5-methylene-heptanoyl-CoA in the cytosol. cis-2-Methyl-5-isopropylhexa-2,5-dienoyl-CoA hydro-lyase (EC 4.2.1.17), no gene assigned.
- H2O + trans-2-Methyl-5-isopropylhexa-2,5-dienoyl-CoA <=> 3-Hydroxy-2,6-dimethyl-5-methylene-heptanoyl-CoA in the cytosol. trans-2-Methyl-5-isopropylhexa-2,5-dienoyl-CoA hydro-lyase (EC 4.2.1.17), no gene assigned.